# Biosynthesis of nucleotide sugars - Mycoplasmopsis agalactiae 5632
KEGG pathway mal01250
Organism: Mycoplasmopsis agalactiae 5632 (Prokaryotes > Bacteria > Mycoplasmatota > Mycoplasmopsis)
Derived from the reference map by orthology, which does not show that the pathway is active here.
Class: Pathway map

[UDP-Glc biosynthesis, Glc => UDP-Glc (module M00549, partly present)]
1) alpha-D-Glucose => alpha-D-Glucose 6-phosphate. Reaction R01786 or R02189. No gene is listed for this step.
2) alpha-D-Glucose 6-phosphate => D-Glucose 1-phosphate. D-Glucose 1-phosphate <=> alpha-D-Glucose 6-phosphate (R00959, EC 5.4.2.2). Catalysed by phosphoglucomutase: MAGa5120.
3) D-Glucose 1-phosphate => UDP-glucose. UTP + D-Glucose 1-phosphate <=> Diphosphate + UDP-glucose (R00289, EC 2.7.7.9). Catalysed by UTP--glucose-1-phosphate uridylyltransferase: gtaB (MAGa4810).

[Further reactions]
D-Mannose 6-phosphate <=> D-Mannose 1-phosphate (R01818, EC 5.4.2.8). Catalysed by phosphomannomutase: MAGa5120.
alpha-D-Glucose 6-phosphate <=> D-Fructose 6-phosphate (R13199, EC 5.3.1.9). Catalysed by glucose-6-phosphate isomerase: pgiB (MAGa3560), pgiB (MAGa3570).
